One subsystem of AGORA2 Lachnospiraceae bacterium sp 8 1 57FAA, a genome-scale metabolic model of Lachnospiraceae bacterium sp 8 1 57FAA, version 2.01: 12 reactions and 12 genes.
Reactions are grouped by the subsystem they have in other AGORA2 strains.

- N-acetyl-D-glucosamine 6-phosphate(2-) + H2O -> Acetate + D-Glucosamine 6-phosphate in the cytoplasm. N-Acetylglucosamine-6-Phosphate Deacetylase (EC 3.5.1.25), encoded by 665951.3.peg.527.
- D-Glucosamine 6-phosphate + H2O -> D-Fructose 6-phosphate + Ammonium in the cytoplasm. Glucosamine-6-Phosphate Deaminase (EC 3.5.99.6), encoded by 665951.3.peg.1984.
- D-Fructose 6-phosphate + L-glutamine -> D-Glucosamine 6-phosphate + L-glutamate in the cytoplasm. Glutamine-Fructose-6-Phosphate Transaminase (EC 2.6.1.16), encoded by 665951.3.1838.peg.
- N,N-diacetylchitobiose + H2O <-> 2 N-acetyl-D-glucosamine in the cytoplasm. Hexosaminidase (EC 3.2.1.52), encoded by 665951.3.peg.2091 or 665951.3.peg.980.
- N-acetyl-D-glucosamine <-> N-acetyl-D-mannosamine in the cytoplasm. N-Acetylglucosamine 2-Epimerase (EC 5.1.3.8), encoded by 665951.3.peg.1796.
- H2O + UDP-N-acetyl-alpha-D-glucosamine(2-) <-> N-acetyl-D-mannosamine + H+ + UDP in the cytoplasm. UDP-N-acetyl-D-glucosamine 2-epimerase (Hydrolysis) (EC 3.2.1.183, 5.1.3.14, 5.1.3.7), encoded by 665951.3.peg.1357.
- N-Acetyl-D-glucosamine 1-phosphate + H+ + UTP -> Diphosphate + UDP-N-acetyl-alpha-D-glucosamine(2-) in the cytoplasm. UDP-N-Acetylglucosamine Diphosphorylase (EC 2.7.7.23), encoded by 665951.3.580_4_5.peg.
- UDP-N-acetyl-alpha-D-glucosamine(2-) <-> UDP-N-acetyl-D-mannosamine in the cytoplasm. UDP-N-acetylglucosamine 2-epimerase (EC 5.1.3.14), encoded by 665951.3.peg.1357.
- UDP-N-acetyl-D-mannosamine + Undecaprenyl diphospho N-acetyl-glucosamine <-> N-Acetyl-beta-D-mannosaminyl-1,4-N-acetyl-D- glucosaminyldiphosphoundecaprenol + H+ + UDP in the cytoplasm. beta-1,4-N-acetylmannosaminyltransferase (EC 2.4.1.187), encoded by 665951.3.peg.1363.
- UDP-N-acetyl-alpha-D-glucosamine(2-) <-> UDP-N-acetyl-D-galactosamine(2-) in the cytoplasm. UDP-N-Acetylglucosamine 4-Epimerase (EC 5.1.3.7), encoded by 665951.3.peg.607.
- Phosphoenolpyruvate + UDP-N-acetyl-alpha-D-glucosamine(2-) <-> phosphate + UDP-N-acetyl-3-O-(1-carboxyvinyl)-D-glucosamine in the cytoplasm. UDP-N-acetylglucosamine 1-carboxyvinyltransferase (EC 2.5.1.7), encoded by 665951.3.peg.809.
- UDP-D-galactose(2-) -> UDP-D-galacto-1,4-furanose in the cytoplasm. UDPgalactopyranose mutase (EC 5.4.99.9), encoded by 665951.3.peg.2061.

Genes: 665951.3.peg.1796, 665951.3.peg.527, 665951.3.peg.2091, 665951.3.peg.980, 665951.3.peg.1984, 665951.3.1838.peg, 665951.3.peg.1363, 665951.3.peg.1357, 665951.3.peg.607, 665951.3.peg.809, 665951.3.580_4_5.peg, 665951.3.peg.2061

Subsystem: Aminosugar metabolism